Cardiolipin Biosynthesis CL(17:0/19:0/17:0/19:0) (SMP0669675)

Organism: Escherichia coli (strain SE11)
Category: Metabolite Pathway / Metabolic
Propagated by homology from SMP0631137

Description
Phospholipids are membrane components in E. coli. The major phospholipids of E. coli are phosphatidylethanolamine, phosphatidylglycerol, and cardiolipin. All phospholipids contain sn-glycerol-3-phosphate esterified with fatty acids at the sn-1 and sn-2 positions. The reaction starts from a glycerone phosphate (dihydroxyacetone phosphate) produced in glycolysis. The glycerone phosphate is transformed into an sn-glycerol 3-phosphate (glycerol 3 phosphate) by NADPH-driven glycerol-3-phosphate dehydrogenase. sn-Glycerol 3-phosphate is transformed to a 1-acyl-sn-glycerol 3-phosphate (lysophosphatidic acid). This can be achieved by an sn-glycerol-3-phosphate acyltransferase that interacts either with a long-chain acyl-CoA or with an acyl-[acp]. The 1-acyl-sn-glycerol 3-phosphate is transformed into a 1,2-diacyl-sn-glycerol 3-phosphate (phosphatidic acid) through a 1-acylglycerol-3-phosphate O-acyltransferase. This compound is then converted into a CPD-diacylglycerol through a CTP phosphatidate cytididyltransferase. CPD-diacylglycerol can be transformed either into an L-1-phosphatidylserine or an L-1-phosphatidylglycerol-phosphate through a phosphatidylserine synthase or a phosphatidylglycerophosphate synthase, respectively. The L-1-phosphatidylserine transforms into L-1-phosphatidylethanolamine through a phosphatidylserine decarboxylase. On the other hand, L-1-phosphatidylglycerol-phosphate gets transformed into an L-1-phosphatidyl-glycerol through a phosphatidylglycerophosphatase. These 2 products combine to produce a cardiolipin and an ethanolamine. The L-1 phosphatidyl-glycerol can also interact with cardiolipin synthase resulting in a glycerol and a cardiolipin.